One subsystem of iECs_1301 (pascalaldo/bigg_models_data), a genome-scale metabolic model of an organism or community that the file does not name: 228 reactions and 179 genes (part 2 of 2).
The model file names no subsystems; reactions are grouped by the subsystem or pathway that their identifiers have in BiGG, VMH, KEGG or MetaCyc, so a group may be only a fragment of its pathway.

- 1.5 O2 + Protoporphyrinogen IX → 3 H2O + Protoporphyrin in the cytosol. protoporphyrinogen oxidase (aerobic) (EC 1.3.3.4), encoded by ECs4778.
- 3 Fumarate + Protoporphyrinogen IX → Protoporphyrin + 3 Succinate in the cytosol. protoporphyrinogen oxidase (anaerobic) (EC 1.3.3.4), encoded by ECs4778.
- 2 S-Adenosyl-L-methionine + Coproporphyrinogen III → 2 CO2 + 2 5'-Deoxyadenosine + 2 L-Methionine + Protoporphyrinogen IX in the cytosol. Oxygen Independent coproporphyrinogen-III oxidase (EC 1.3.98.3, 1.3.99.22), encoded by ECs4789.
- L-Glutamate + 2-Oxo-3-hydroxy-4-phosphobutanoate ⇌ 2-Oxoglutarate + O-Phospho-4-hydroxy-L-threonine in the cytosol. O-Phospho-4-hydroxy-L-threonine:2-oxoglutarate aminotransferase (EC 2.6.1.52), encoded by ECs0990.
- 2-Oxoglutarate + H+ + Isochorismate → 2-succinyl-5-enolpyruvyl-6-hydroxy-3-cyclohexene-1-carboxylate + CO2 in the cytosol. 2-succinyl-5-enolpyruvyl-6-hydroxy-3-cyclohexene-1-carboxylate synthase (EC 2.2.1.9), encoded by ECs3152.
- 2-succinyl-5-enolpyruvyl-6-hydroxy-3-cyclohexene-1-carboxylate → 2-Succinyl-6-hydroxy-2,4-cyclohexadiene-1-carboxylate + Pyruvate in the cytosol. 2-succinyl-6-hydroxy-2,4-cyclohexadiene 1-carboxylate synthase (EC 4.2.99.20), encoded by ECs3151.
- 2-Succinyl-6-hydroxy-2,4-cyclohexadiene-1-carboxylate → H2O + o-Succinylbenzoate in the cytosol. O-succinylbenzoate-CoA synthase (EC 4.2.1.113), encoded by ECs3149.
- ATP + CoA + o-Succinylbenzoate → AMP + Diphosphate + O-Succinylbenzoyl-CoA in the cytosol. o-succinylbenzoate-CoA ligase (EC 6.2.1.26), encoded by ECs3148.
- H+ + O-Succinylbenzoyl-CoA → 1,4-dihydroxy-2-napthoyl-CoA + H2O in the cytosol. 1,4-dihydroxy-2-napthoyl-CoA synthase, encoded by ECs3150.
- 1,4-dihydroxy-2-napthoyl-CoA + H2O → CoA + 1,4-Dihydroxy-2-naphthoate + H+ in the cytosol. 1,4-dihydroxy-2-napthoyl-CoA thioesterase, encoded by ECs0771.
- O-Succinylbenzoyl-CoA → CoA + 1,4-Dihydroxy-2-naphthoate in the cytosol. naphthoate synthase (EC 4.1.3.36), encoded by ECs3150.
- H2O + O-Phospho-4-hydroxy-L-threonine → 4-Hydroxy-L-threonine + Phosphate in the cytosol. 4-Hydroxy-L-threonine synthase (EC 4.2.3, 4.2.3.1), encoded by ECs0004.
- 4-Hydroxy-L-threonine + ATP → ADP + H+ + O-Phospho-4-hydroxy-L-threonine in the cytosol. 4-Hydroxy-L-threonine kinase (EC 2.7.1), encoded by ECs0003.
- 5-amino-1-(5-phospho-D-ribosyl)imidazole + H2O + NAD+ → 4-Amino-2-methyl-5-phosphomethylpyrimidine + 2 Formate + 3 H+ + NADH in the cytosol. 4-amino-2-methyl-5-phosphomethylpyrimidine synthetase, encoded by ECs4917.
- 4-Amino-2-methyl-5-phosphomethylpyrimidine + ATP → 2-Methyl-4-amino-5-hydroxymethylpyrimidine diphosphate + ADP in the cytosol. phosphomethylpyrimidine kinase (EC 2.7.4.7), encoded by ECs2906.
- 2-Methyl-4-amino-5-hydroxymethylpyrimidine diphosphate + H2O → 4-Amino-2-methyl-5-phosphomethylpyrimidine + H+ + Phosphate in the cytosol. 2-Methyl-4-amino-5-hydroxymethylpyrimidine diphosphatase, encoded by ECs0500 or ECs1606.
- L-Aspartate + H+ → beta-Alanine + CO2 in the cytosol. aspartate 1-decarboxylase (EC 4.1.1.11, 4.1.1.15), encoded by ECs0135.
- beta-Alanine + ATP + (R)-Pantoate → AMP + H+ + (R)-Pantothenate + Diphosphate in the cytosol. pantothenate synthase (EC 6.3.2.1), encoded by ECs0137.
- ATP + (R)-Pantothenate → D-4'-Phosphopantothenate + ADP + H+ in the cytosol. pantothenate kinase (EC 2.7.1.33), encoded by ECs4901.
- D-4'-Phosphopantothenate + CTP + L-Cysteine → N-((R)-4-Phosphopantothenoyl)-L-cysteine + CMP + H+ + Diphosphate in the cytosol. phosphopantothenate-cysteine ligase (EC 6.3.2.5), encoded by ECs4514.
- N-((R)-4-Phosphopantothenoyl)-L-cysteine + H+ → CO2 + Pantetheine 4'-phosphate in the cytosol. phosphopantothenoylcysteine decarboxylase (EC 4.1.1.36), encoded by ECs4514.
- ATP + H+ + Pantetheine 4'-phosphate → Dephospho-CoA + Diphosphate in the cytosol. pantetheine-phosphate adenylyltransferase (EC 2.7.7.3), encoded by ECs4509.
- ATP + Dephospho-CoA → ADP + CoA + H+ in the cytosol. dephospho-CoA kinase (EC 2.7.1.24), encoded by ECs0107.
- ATP + Dephospho-CoA → 2'-(5''-triphosphoribosyl)-3'-dephospho-CoA + Adenine in the cytosol. triphosphoribosyl-dephospho-CoA synthase (EC 2.4.2.52), encoded by ECs0652.
- L-Aspartate + Ubiquinone-8 → H+ + Iminoaspartate + Ubiquinol-8 in the cytosol. L-aspartate oxidase, encoded by ECs3440.
- Dihydroxyacetone phosphate + Iminoaspartate → 2 H2O + Phosphate + Quinolinate in the cytosol. quinolinate synthase (EC 2.5.1.72), encoded by ECs0778.
- 2 H+ + 5-Phospho-alpha-D-ribose 1-diphosphate + Quinolinate → CO2 + Nicotinate D-ribonucleotide + Diphosphate in the cytosol. nicotinate-nucleotide diphosphorylase (carboxylating) (EC 2.4.2.19), encoded by ECs0113.
- 5,6-Dimethylbenzimidazole + Nicotinate D-ribonucleotide → N1-(5-Phospho-alpha-D-ribosyl)-5,6-dimethylbenzimidazole + H+ + Nicotinate in the cytosol. Nicotinate-nucleotide dimethylbenzimidazole phosphoribosyltransferase (EC 2.4.2.21), encoded by ECs2786.
- N1-(5-Phospho-alpha-D-ribosyl)-5,6-dimethylbenzimidazole + H2O → Phosphate + N1-(alpha-D-ribosyl)-5,6-dimethylbenzimidazole in the cytosol. alpha-ribazole 5-phosphate phosphatase (EC 3.1.3.73), encoded by ECs0676.
- Adenosine-GDP-cobinamide + N1-(alpha-D-ribosyl)-5,6-dimethylbenzimidazole → Adenosylcobalamin + GMP + H+ in the cytosol. Adenosylcobalamin 5'-phosphate synthase (EC 2.7.8.26), encoded by ECs2787.
- ATP + Cob(I)alamin + H+ ⇌ Adenosylcobalamin + Inorganic triphosphate in the cytosol. cob(I)alamin adenosyltransferase (EC 2.5.1.17), encoded by ECs1842.
- ATP + Cobinamide + H+ ⇌ Adenosyl cobinamide + Inorganic triphosphate in the cytosol. Cobinamide adenyltransferase (EC 2.5.1.17), encoded by ECs1842.
- Adenosyl cobinamide + ATP → Adenosyl cobinamide phosphate + ADP + H+ in the cytosol. Adenosyl cobinamide kinase (EC 2.7.1.156), encoded by ECs2788.
- Adenosyl cobinamide phosphate + GTP + H+ → Adenosine-GDP-cobinamide + Diphosphate in the cytosol. Adenosyl cobinamide phosphate guanyltransferase (EC 2.7.7.62), encoded by ECs2788.
- N1-(5-Phospho-alpha-D-ribosyl)-5,6-dimethylbenzimidazole + Adenosine-GDP-cobinamide → Adenosylcobalamin-phosphate + GMP + H+ in the cytosol. Adenosylcobalamin phosphate synthase, encoded by ECs2787.
- Adenosylcobalamin-phosphate [cytosol] + H2O [periplasm] → Adenosylcobalamin [cytosol] + Phosphate [periplasm]. Adenosylcobalamin phosphate phosphatase, encoded by ECs0676.
- ATP + H2O + Nicotinate + 5-Phospho-alpha-D-ribose 1-diphosphate → ADP + Nicotinate D-ribonucleotide + Phosphate + Diphosphate in the cytosol. nicotinic acid mononucleotide pyrophosphorylase (EC 6.3.4.21), encoded by ECs1014.
- L-Aspartate + Fumarate → H+ + Iminoaspartate + Succinate in the cytosol. L-aspartate oxidase (EC 1.5.99), encoded by ECs3440.
- L-Aspartate + O2 → Hydrogen peroxide + H+ + Iminoaspartate in the cytosol. L-aspartate oxidase (EC 1.4.3.16), encoded by ECs3440.
- chorismate → 4-Hydroxybenzoate + Pyruvate in the cytosol. Chorismate pyruvate lyase (EC 4.1.3.40), encoded by ECs5022.
- GTP + H2O → cyclic pyranopterin monophosphate + Diphosphate in the cytosol. cyclic pyranopterin monophosphate synthase (EC 4.1.99.18), encoded by ECs0859 and ECs0861.
- D-Ribulose 5-phosphate → 3,4-dihydroxy-2-butanone 4-phosphate + Formate + H+ in the cytosol. 3,4-Dihydroxy-2-butanone-4-phosphate synthase (EC 4.1.99.12), encoded by ECs3929.
- 4-(1-D-Ribitylamino)-5-aminouracil + 3,4-dihydroxy-2-butanone 4-phosphate → 6,7-Dimethyl-8-(1-D-ribityl)lumazine + 2 H2O + Phosphate in the cytosol. riboflavin synthase (EC 2.5.1.78, 2.5.1.9), encoded by ECs2371.
- 2 6,7-Dimethyl-8-(1-D-ribityl)lumazine → 4-(1-D-Ribitylamino)-5-aminouracil + Riboflavin in the cytosol. riboflavin synthase (EC 2.5.1.9), encoded by ECs0468.
- H+ + NADPH + Riboflavin → NADP+ + Reduced riboflavin in the cytosol. flavin reductase (EC 1.5.1.30, 1.5.1.41), encoded by ECs4772 or (ECs3618 and ECs3619).
- H+ + NADH + Riboflavin → NAD+ + Reduced riboflavin in the cytosol. flavin reductase (NAD) (EC 1.5.1.36, 1.5.1.41), encoded by ECs4772.
- ATP + Riboflavin → ADP + FMN + H+ in the cytosol. riboflavin kinase (EC 2.7.1.26), encoded by ECs0028.
- ATP + FMN + H+ → FAD + Diphosphate in the cytosol. FMN adenylyltransferase (EC 2.7.7.2), encoded by ECs0028.
- FMN + H+ + NADH → Reduced FMN + NAD+ in the cytosol. FMN reductase (EC 1.5.1.-, 1.5.1.36, 1.5.1.39), encoded by ECs1020 or ECs4772.
- FMN + H+ + NADPH → Reduced FMN + NADP+ in the cytosol. FMN reductase (EC 1.5.1.-, 1.5.1.38, 1.5.1.39), encoded by ECs4772 or ECs1020 or (ECs3618 and ECs3619).
- 2,3-dihydroxybenzoylserine + H2O → 2,3-Dihydroxybenzoate + L-Serine in the cytosol. 2,3-dihydroxybenzoylserine hydrolase, no gene assigned.
- 2,3-Dihydro-2,3-dihydroxybenzoate + NAD+ ⇌ 2,3-Dihydroxybenzoate + H+ + NADH in the cytosol. 2,3-dihydro-2,3-dihydroxybenzoate dehydrogenase (EC 1.3.1.28), encoded by ECs0635.
- 2,3-Dihydroxybenzoate + ATP + H+ → (2,3-Dihydroxybenzoyl)adenylate + Diphosphate in the cytosol. 2,3-dihydroxybenzoate adenylate synthase (EC 2.7.7.58), encoded by ECs0633.
- 3 (2,3-Dihydroxybenzoyl)adenylate + 3 L-seryl-AMP → 6 AMP + Enterochelin + 9 H+ in the cytosol. enterochelin synthase, encoded by ECs0622.
- ATP + H+ + L-Serine ⇌ Diphosphate + L-seryl-AMP in the cytosol. (L-seryl)adenylate synthase, encoded by ECs0625.
- ATP + 1-deoxy-D-xylulose → ADP + 1-deoxy-D-xylulose 5-phosphate + H+ in the cytosol. 1-Deoxy-D-xylulose kinase (EC 2.7.1), encoded by ECs4447.
- D-Erythrose 4-phosphate + H2O + NAD+ ⇌ 4-Phospho-D-erythronate + 2 H+ + NADH in the cytosol. Erythrose 4-phosphate dehydrogenase (EC 1.2.1.72), encoded by ECs3798 or ECs2488.
- 4-Phospho-D-erythronate + NAD+ ⇌ H+ + NADH + 2-Oxo-3-hydroxy-4-phosphobutanoate in the cytosol. Erythronate 4-phosphate (4per) dehydrogenase (EC 1.1.1.290), encoded by ECs3204.
- FAD + H+ + NADH → FADH2 + NAD+ in the cytosol. FAD reductase (EC 1.5.1.36, 1.5.1.37, 1.5.1.45), encoded by ECs4772.
- FAD + H+ + NADPH → FADH2 + NADP+ in the cytosol. FAD reductase (EC 1.5.1.30, 1.5.1.45), encoded by ECs3618 and ECs3619.
- ATP + GDP → AMP + H+ + Guanosine 3',5'-bis(diphosphate) in the cytosol. GDP diphosphokinase (EC 2.7.6.5), encoded by ECs3644 or ECs4525.
- H2O + Guanosine 3',5'-bis(diphosphate) → GDP + Diphosphate in the cytosol. guanosine-3',5'-bis(diphosphate) 3'-diphosphatase (EC 3.1.7.2), encoded by ECs4525.
- Reduced glutathione + H2O → Cys-Gly + L-Glutamate in the periplasm. glutathione hydralase (periplasmic) (EC 3.4.19, 3.4.19.13), encoded by ECs4293.
- GTP + H2O → 2-Amino-4-hydroxy-6-(erythro-1,2,3-trihydroxypropyl)dihydropteridine triphosphate + Formate + H+ in the cytosol. GTP cyclohydrolase I (EC 3.5.4.16), encoded by ECs3045.
- 2-Amino-4-hydroxy-6-(erythro-1,2,3-trihydroxypropyl)dihydropteridine triphosphate + H2O → Acetaldehyde + 6-carboxy-5,6,7,8-tetrahydropterin + H+ + Inorganic triphosphate in the cytosol. 6-carboxy-5,6,7,8-tetrahydropterin synthase (EC 4.1.2.50), encoded by ECs3620.
- 6-carboxy-5,6,7,8-tetrahydropterin + H+ → 7-deaza-7-carboxyguanine + Ammonium in the cytosol. 7-deaza-7-carboxyguanine synthase (EC 4.3.99.3), no gene assigned.
- ATP + 7-deaza-7-carboxyguanine + Ammonium → ADP + H2O + H+ + Phosphate + 7-cyano-7-carbaguanine in the cytosol. 7-cyano-7-carbaguanine synthase (EC 6.3.4.20), encoded by ECs0498.
- 3 H+ + 2 NADPH + 7-cyano-7-carbaguanine → 2 NADP+ + 7-aminomethyl-7-deazaguanine in the cytosol. 7-cyano-7-deazaguanine reductase (EC 1.7.1.13), encoded by ECs3654.
- 2-Amino-4-hydroxy-6-(erythro-1,2,3-trihydroxypropyl)dihydropteridine triphosphate ⇌ dihydromonapterin-triphosphate in the cytosol. dihydroneopterin triphosphate 2'-epimerase (EC 5.1.99.), encoded by ECs3187.
- 2-Amino-4-hydroxy-6-(erythro-1,2,3-trihydroxypropyl)dihydropteridine triphosphate + H2O → Dihydroneopterin monophosphate + H+ + Diphosphate in the cytosol. Dihydroneopterin triphosphate pyrophosphatase (EC 3.6.1.67), encoded by ECs0103 or ECs2575.
- Dihydroneopterin monophosphate + H2O → Dihydroneopterin + Phosphate in the cytosol. Dihydroneopterin monophosphate dephosphorylase (EC 3.6.1, 3.6.1.-), no gene assigned.
- Dihydroneopterin ⇌ 6-hydroxymethyl dihydropterin + Glycolaldehyde in the cytosol. dihydroneopterin aldolase reversible (EC 4.1.2.25), encoded by ECs3941.
- 6-hydroxymethyl dihydropterin + ATP → 6-hydroxymethyl-dihydropterin pyrophosphate + AMP + H+ in the cytosol. 6-hydroxymethyl-dihydropterin pyrophosphokinase (EC 2.7.6.3), encoded by ECs0146.
- Dihydroneopterin ⇌ Dihydromonapterin in the cytosol. Dihydroneopterin epimerase, encoded by ECs3941.
- Dihydromonapterin + H+ + NADPH → NADP+ + Tetrahydromonapterin in the cytosol. Dihydromonapterin reductase, encoded by ECs2312.
- GTP + 3 H2O → 2,5-Diamino-6-(ribosylamino)-4-(3H)-pyrimidinone 5'-phosphate + Formate + 2 H+ + Diphosphate in the cytosol. GTP cyclohydrolase II (25drapp) (EC 3.5.4.25), encoded by ECs1850.
- 2,5-Diamino-6-(ribosylamino)-4-(3H)-pyrimidinone 5'-phosphate + H2O + H+ → 5-Amino-6-(5'-phosphoribosylamino)uracil + Ammonium in the cytosol. diaminohydroxyphosphoribosylaminopryrimidine deaminase (25drapp) (EC 3.5.4.26), encoded by ECs0467.
- 5-Amino-6-(5'-phosphoribosylamino)uracil + H+ + NADPH → 5-Amino-6-(5'-phosphoribitylamino)uracil + NADP+ in the cytosol. 5-amino-6-(5-phosphoribosylamino)uracil reductase (EC 1.1.1.193), encoded by ECs0467.
- 5-Amino-6-(5'-phosphoribitylamino)uracil + H2O → 4-(1-D-Ribitylamino)-5-aminouracil + Phosphate in the cytosol. pyrimidine phosphatase (EC 3.1.3.-, 3.1.3.104), no gene assigned.
- ATP + GTP → AMP + Guanosine 3'-diphosphate 5'-triphosphate + H+ in the cytosol. GTP diphosphokinase (EC 2.7.6.5), encoded by ECs3644.
- Guanosine 3'-diphosphate 5'-triphosphate + H2O → GTP + Diphosphate in the cytosol. guanosine 3'-diphosphate 5'-triphosphate 3'-diphosphatase (EC 3.1.7.2), encoded by ECs4525.
- Guanosine 3'-diphosphate 5'-triphosphate + H2O → H+ + Phosphate + Guanosine 3',5'-bis(diphosphate) in the cytosol. guanosine-5'-triphosphate,3'-diphosphate diphosphatase (EC 3.6.1.11, 3.6.1.40), encoded by ECs4712.
- 4-Methyl-5-(2-hydroxyethyl)-thiazole + ATP → 4-Methyl-5-(2-phosphoethyl)-thiazole + ADP + H+ in the cytosol. hydroxyethylthiazole kinase (EC 2.7.1.50), encoded by ECs2907.
- 4-Amino-5-hydroxymethyl-2-methylpyrimidine + ATP → 4-Amino-2-methyl-5-phosphomethylpyrimidine + ADP + H+ in the cytosol. hydroxymethylpyrimidine kinase (ATP) (EC 2.7.1.49), encoded by ECs2906 or ECs3290.
- chorismate ⇌ Isochorismate in the cytosol. isochorismate synthase (EC 5.4.4.2), encoded by ECs3153.
- H2O + Isochorismate → 2,3-Dihydro-2,3-dihydroxybenzoate + Pyruvate in the cytosol. isochorismatase (EC 3.3.2.1), encoded by ECs0634.
- ATP + Lipoate → lipoyl-AMP + Diphosphate in the cytosol. Lipoate-ATP adenylate transferase (EC 2.7.7.63, 6.3.1.20), encoded by ECs5345.
- lipoyl-AMP → AMP + lipoate (protein bound) in the cytosol. Lipoyl-adenylate protein ligase, encoded by ECs5345.
- H+ + Octanoyl-ACP (n-C8:0ACP) → acyl carrier protein + octanoate (protein bound) in the cytosol. Lipoyl(octanoyl) transferase, encoded by ECs0668.
- S-Adenosyl-L-methionine + Malonyl-CoA → S-Adenosyl-L-homocysteine + malonyl-CoA methyl ester in the cytosol. Malonyl-CoA methyltransferase, encoded by ECs0855.
- H+ + Malonyl-[acyl-carrier protein] + malonyl-CoA methyl ester → CO2 + CoA + 3-Oxo-glutaryl-[acyl-carrier protein] methyl ester in the cytosol. 3-Oxo-glutaryl-[ACP] methyl ester synthase, encoded by ECs1469.
- H+ + NADPH + 3-Oxo-glutaryl-[acyl-carrier protein] methyl ester → 3-Hydroxyglutaryl-[acyl-carrier protein] methyl ester + NADP+ in the cytosol. 3-Oxo-glutaryl-[ACP] methyl ester reductase, encoded by ECs1471.
- 3-Hydroxyglutaryl-[acyl-carrier protein] methyl ester → Enoylglutaryl-[acyl-carrier protein] methyl ester + H2O in the cytosol. 3-Oxo-glutaryl-[ACP] methyl ester dehydratase (EC 4.2.1.59), encoded by ECs0182.
- Enoylglutaryl-[acyl-carrier protein] methyl ester + H+ + NADPH → Glutaryl-[acyl-carrier protein] methyl ester + NADP+ in the cytosol. Enoylglutaryl-[ACP] methyl ester reductase (EC 1.3.1.10), encoded by ECs1861.
- Glutaryl-[acyl-carrier protein] methyl ester + H+ + Malonyl-[acyl-carrier protein] → acyl carrier protein + CO2 + 3-Oxo-pimeloyl-[acyl-carrier protein] methyl ester in the cytosol. 3-Oxo-pimeloyl-[ACP] methyl ester synthase, encoded by ECs3207.
- H+ + NADPH + 3-Oxo-pimeloyl-[acyl-carrier protein] methyl ester → 3-Hydroxypimeloyl-[acyl-carrier protein] methyl ester + NADP+ in the cytosol. 3-Oxo-pimeloyl-[ACP] methyl ester reductase, encoded by ECs1471.
- 3-Hydroxypimeloyl-[acyl-carrier protein] methyl ester → Enoylpimeloyl-[acyl-carrier protein] methyl ester + H2O in the cytosol. 3-Oxo-pimeloyl-[ACP] methyl ester dehydratase (EC 4.2.1.59), encoded by ECs0182.
- Enoylpimeloyl-[acyl-carrier protein] methyl ester + H+ + NADPH → NADP+ + Pimeloyl-[acyl-carrier protein] methyl ester in the cytosol. Enoylpimeloyl-[ACP] methyl ester reductase (EC 1.3.1.10), encoded by ECs1861.
- H2O + Pimeloyl-[acyl-carrier protein] methyl ester → Methanol + Pimeloyl-[acyl-carrier protein] in the cytosol. Pimeloyl-[ACP] methyl ester esterase (EC 3.1.1.85), encoded by ECs4255.
- 3-Methyl-2-oxobutanoate + H2O + 5,10-Methylenetetrahydrofolate → 2-Dehydropantoate + 5,6,7,8-Tetrahydrofolate in the cytosol. 3-methyl-2-oxobutanoate hydroxymethyltransferase (EC 2.1.2.11), encoded by ECs0138.
- 2-Dehydropantoate + H+ + NADPH → NADP+ + (R)-Pantoate in the cytosol. 2-dehydropantoate 2-reductase (EC 1.1.1.169), encoded by ECs0479 or ECs4708.
- H2O + NAD+ → AMP + 2 H+ + NMN in the cytosol. NAD diphosphatase (EC 3.6.1.22, 3.6.1.9), encoded by ECs4919 or ECs3283.
- ATP + H+ + NMN → NAD+ + Diphosphate in the cytosol. nicotinamide-nucleotide adenylyltransferase (EC 2.7.7.1, 2.7.7.18), encoded by ECs5348 or ECs0677.
- H2O + NMN → Ammonium + Nicotinate D-ribonucleotide in the cytosol. nicotinamide-nucleotide amidase (EC 3.5.1.42), no gene assigned.
- H2O + NMN → H+ + Nicotinamide + alpha-D-Ribose 5-phosphate in the cytosol. NMN nucleosidase (EC 3.2.2.14), no gene assigned.
- H2O + Nicotinamide → Nicotinate + Ammonium in the cytosol. nicotinamidase (EC 3.5.1.19), encoded by ECs2475.
- ATP + NAD+ → ADP + H+ + NADP+ in the cytosol. NAD kinase (EC 2.7.1.23), encoded by ECs3477.
- H2O + NAD+ → ADPribose + H+ + Nicotinamide in the cytosol. NAD nucleosidase (EC 3.2.2.5, 3.2.2.6, 3.5.1.-), no gene assigned.
- H2O + NADP+ → NAD+ + Phosphate in the cytosol. NADP phosphatase (EC 3.1.3.-, 3.1.3.1, 3.1.3.2), no gene assigned.
- ATP + Deamino-NAD+ + Ammonium → AMP + H+ + NAD+ + Diphosphate in the cytosol. NAD synthase (nh3) (EC 6.3.1.5, 6.3.5.1), encoded by ECs2446.
- ATP + H+ + octanoate (n-C8:0) → AMP + octanoate (protein bound) + Diphosphate in the cytosol. Octanoate non-lipoylated apo domain ligase, encoded by ECs5345.
- ATP + Thiamin → ADP + H+ + Thiamin monophosphate in the cytosol. thiamine kinase (EC 2.7.1.89), encoded by ECs1484.
- S-Adenosyl-L-methionine + NADPH + L-Tyrosine → p-Cresol + 5'-Deoxyadenosine + dehydroglycine + H+ + L-Methionine + NADP+ in the cytosol. tyrosine lyase (EC 4.1.99.19), encoded by ECs4914.
- d-biotin d-sulfoxide + H+ + NADH → Biotin + H2O + NAD+ in the cytosol. Biotin sulfoxide reductase, encoded by ECs4436.
- H2O + NMN → Phosphate + N-Ribosylnicotinamide in the extracellular space. nmn hydrolysis (EC 3.1.3.-, 3.1.3.5), encoded by ECs3620.
- ATP + N-Ribosylnicotinamide → ADP + H+ + NMN in the cytosol. ribosylnicotinamide kinase (EC 2.7.1.22), encoded by ECs5348.
- d-biotin d-sulfoxide + H+ + NADPH → Biotin + H2O + NADP+ in the cytosol. Biotin sulfoxide reductase (EC 1.-.-.-), encoded by ECs4436.
- 2-Demethylmenaquinone 8 + S-Adenosyl-L-methionine → S-Adenosyl-L-homocysteine + H+ + Menaquinone 8 in the cytosol. S-adenosylmethione:2-demethylmenaquinone methyltransferase, encoded by ECs4763.
- L-Aspartate + Menaquinone 8 → H+ + Iminoaspartate + Menaquinol 8 in the cytosol. L-aspartate oxidase, encoded by ECs3440.

Subsystem: Cofactor and Prosthetic Group Biosynthesis